Pathway: One carbon pool by folate - Streptomyces sp. W1SF4
KEGG pathway stws00670
Organism: Streptomyces sp. W1SF4
The steps and any description are KEGG's general ones. This genome's genes are matched to them by orthology.
Only part of this genome's gene assignments is listed here.
Class: Metabolism > Metabolism of cofactors and vitamins

[Reactions]
* Tetrahydrofolate <=> 5,10-Methylenetetrahydrofolate. [Protein]-S8-aminomethyldihydrolipoyllysine + Tetrahydrofolate <=> Dihydrolipoylprotein + 5,10-Methylenetetrahydrofolate + Ammonia (R04125, EC 2.1.2.10). Catalysed by glycine cleavage system T protein (aminomethyltransferase): gcvT (D1J60_24780).
* 5,10-Methenyltetrahydrofolate => Folinic acid. Folinic acid <=> 5,10-Methenyltetrahydrofolate + H2O (R02300, EC 2.1.2.10). Catalysed by glycine cleavage system T protein (aminomethyltransferase): gcvT.
* 10-Formyltetrahydrofolate => Tetrahydrofolate. 10-Formyltetrahydrofolate + H2O <=> Formate + Tetrahydrofolate (R00944, EC 3.5.1.10). Catalysed by formyltetrahydrofolate deformylase: purU (D1J60_19635).

[Other genes on the map]
* lpdA (D1J60_10510): dihydrolipoyl dehydrogenase [K00382; EC 1.8.1.4]
* lpdA (D1J60_36685): dihydrolipoyl dehydrogenase [K00382; EC 1.8.1.4]
